One subsystem of KBase model GCF_000011245.1, a genome-scale metabolic model of Oceanobacillus iheyensis HTE831: 16 reactions and 11 genes.
The model file names no subsystems; reactions are grouped by the subsystem or pathway that their identifiers have in BiGG, VMH, KEGG or MetaCyc, so a group may be only a fragment of its pathway.

1. rxn03397_c0, EC 2.1.1.201
   S-Adenosyl-L-methionine + 2-Octaprenyl-6-methoxy-1,4-benzoquinone -> S-Adenosyl-homocysteine + H+ + 2-Octaprenyl-3-methyl-6-methoxy-1,4-benzoquinone  (cytosol)
   Genes: OB_RS06575

2. 2-Octaprenyl-3-methyl-6-methoxy-1,4-benzoquinone ,NADPH2:oxygen oxidoreductase, EC 1.14.13.-
   NADPH + O2 + H+ + 2-Octaprenyl-3-methyl-6-methoxy-1,4-benzoquinone -> H2O + NADP + 2-Octaprenyl-3-methyl-5-hydroxy-6-methoxy-1,4-benzoquinone  (cytosol)

3. 3-demethylubiquinone-9 3-o-methyltransferase, EC 2.1.1.64
   S-Adenosyl-L-methionine + 2-Octaprenyl-3-methyl-5-hydroxy-6-methoxy-1,4-benzoquinone -> S-Adenosyl-homocysteine + H+ + Ubiquinone-8  (cytosol)

4. L-Tyrosine:2-oxoglutarate aminotransferase, EC 2.6.1.1, 2.6.1.5, 2.6.1.57
   2-Oxoglutarate + L-Tyrosine <-> L-Glutamate + p-hydroxyphenylpyruvate  (cytosol)
   Genes: OB_RS09065 or (OB_RS02950 and OB_RS09175)

5. rxn04674, EC 2.1.1.163
   S-Adenosyl-L-methionine + Demethylphylloquinone -> S-Adenosyl-homocysteine + H+ + Vitamin K1  (cytosol)
   Genes: OB_RS06575

6. Chorismate hydroxymutase, EC 5.4.4.2, 5.4.99.6
   Chorismate <-> Isochorismate  (cytosol)
   Genes: OB_RS11965 or OB_RS05125 or OB_RS11965

7. 2-succinyl-5-enolpyruvyl-6-hydroxy-3-cyclohexene-1-carboxylate synthase, EC 2.2.1.9
   2-Oxoglutarate + H+ + Isochorismate -> CO2 + 2-Succinyl-5-enolpyruvyl-6-hydroxy-3-cyclohexene-1-carboxylate  (cytosol)
   Genes: OB_RS11960

8. 2-succinyl-6-hydroxy-2,4-cyclohexadiene-1-carboxylate synthase, EC 4.2.99.20
   2-Succinyl-5-enolpyruvyl-6-hydroxy-3-cyclohexene-1-carboxylate -> Pyruvate + SHCHC  (cytosol)
   Genes: OB_RS11955

9. (1R,6R)-6-hydroxy-2-succinylcyclohexa-2,4-diene-1-carboxylate hydrolyase (2-succinylbenzoate-forming), EC 4.2.1.113
   SHCHC -> H2O + Succinylbenzoate  (cytosol)
   Genes: OB_RS13870

10. O-Succinylbenzoate:CoA ligase (AMP-forming), EC 6.2.1.26
   ATP + CoA + Succinylbenzoate -> PPi + AMP + H+ + Succinylbenzoyl-CoA  (cytosol)
   Genes: OB_RS11945

11. O-Succinylbenzoyl-CoA 1,4-dihydroxy-2-naphthoate-lyase, EC 4.1.3.36
   Succinylbenzoyl-CoA -> CoA + 1-4-Dihydroxy-2-naphthoate  (cytosol)
   Genes: OB_RS11950

12. 4-(2-carboxyphenyl)-4-oxobutanoyl-CoA dehydratase (cyclizing), EC 4.1.3.36
   H+ + Succinylbenzoyl-CoA -> H2O + 1,4-Dihydroxy-2-naphthoyl-CoA  (cytosol)
   Genes: OB_RS11950

13. chorismate pyruvate-lyase (4-hydroxybenzoate-forming), EC 4.1.3.40
   Chorismate -> Pyruvate + 4-Hydroxybenzoate  (cytosol)

14. all-trans-octaprenyl-diphosphate:4-hydroxybenzoate 3-octaprenyltransferase, EC 2.5.1.-, 2.5.1.39
   4-Hydroxybenzoate + Farnesylfarnesylgeraniol -> PPi + H+ + 3-Octaprenyl-4-hydroxybenzoate  (cytosol)

15. 3-octaprenyl-4-hydroxybenzoate carboxy-lyase, EC 4.1.1.-
   H+ + 3-Octaprenyl-4-hydroxybenzoate -> CO2 + 2-Octaprenylphenol  (cytosol)

16. S-adenosyl-L-methionine:3-(all-trans-octaprenyl)benzene-1,2-diol 2-O-methyltransferase, EC 2.1.1.222
   S-Adenosyl-L-methionine + 2-Octaprenyl-6-hydroxyphenol -> S-Adenosyl-homocysteine + H+ + 2-Octaprenyl-6-methoxyphenol  (cytosol)

Subsystem: Ubiquinone and other terpenoid-quinone biosynthesis